Pantothenate and CoA biosynthesis in Corynebacterium aurimucosum ATCC 700975
Subsystem of 548476.3 (emmamglass/ProbioticsAndWomensHealth), a genome-scale metabolic model of Corynebacterium aurimucosum ATCC 700975. It holds 15 reactions and 12 genes.
The model file names no subsystems; reactions are grouped by the subsystem or pathway that their identifiers have in BiGG, VMH, KEGG or MetaCyc, so a group may be only a fragment of its pathway.
Identifiers like car:cauri_1131 are KEGG genes, often of other species, which seem to stand in for this genome's matching genes.

- 2 Pyruvate + H+ -> CO2 + ALCTT in the cytosol. Acetolactate Synthase (EC 2.2.1.6), encoded by car:cauri_1131 or car:cauri_0652 or car:cauri_1130.
- ALCTT + NADPH + H+ <-> 2,3-Dihydroxy-isovalerate + NADP in the cytosol. 2,3-Dihydroxy-3-Methylbutanoate:Nadp+ Oxidoreductase (Isomerizing) (EC 1.1.1.86), encoded by car:cauri_1132.
- 2,3-Dihydroxy-isovalerate -> H2O + 3-Methyl-2-oxobutanoate in the cytosol. 2,3-Dihydroxy-3-methylbutanoate hydro-lyase (EC 4.2.1.9), encoded by car:cauri_1128.
- H2O + 3-Methyl-2-oxobutanoate + 5-10-Methylenetetrahydrofolate <-> Tetrahydrofolate + 2-Dehydropantoate in the cytosol. 3-CH3-2-OXOBUTANOATE-OH-CH3-XFER-RXN (EC 2.1.2.11), encoded by car:cauri_1876.
- Pantoate + NADP <-> 2-Dehydropantoate + NADPH + H+ in the cytosol. (R)-Pantoate:NADP+ 2-oxidoreductase (EC 1.1.1.169), encoded by car:cauri_2235.
- Pantetheine + ATP <-> Phosphopantetheine + ADP + H+ in the cytosol. ATP:pantothenate 4'-phosphotransferase (EC 2.7.1.33, 2.7.1.34), encoded by car:cauri_0928.
- ATP + Phosphopantetheine -> PPi + Dephospho-CoA in the cytosol. Pantetheine-Phosphate Adenylyltransferase (EC 2.7.7.3), encoded by car:cauri_1167.
- Dephospho-CoA + ATP -> ADP + CoA + H+ in the cytosol. Dephospho-Coa Kinase (EC 2.7.1.24), encoded by car:cauri_1372.
- N-Pantothenoylcysteine + ATP <-> (R)-4'-Phosphopantothenoyl-L-cysteine + ADP + H+ in the cytosol. ATP:pantothenate 4'-phosphotransferase (EC 2.7.1.33), encoded by car:cauri_0928.
- (R)-4'-Phosphopantothenoyl-L-cysteine + H+ -> CO2 + Phosphopantetheine in the cytosol. N-[(R)-4'-Phosphopantothenoyl]-L-cysteine carboxy-lyase (EC 4.1.1.36), encoded by car:cauri_1184.
- apo-ACP + CoA <-> Adenosine 3-5-bisphosphate + ACP in the cytosol. CoA:apo-[acyl-carrier-protein] pantetheinephosphotransferase (EC 2.7.8.-, 2.7.8.7), encoded by car:cauri_2075.
- H2O [cytosol] + ATP [cytosol] + PAN [extracellular] -> ADP [cytosol] + Phosphate [cytosol] + H+ [cytosol] + PAN [cytosol]. ATP:pantothenate 4-phosphotransferase, no gene assigned.
- ATP + PAN <-> 4-phosphopantothenate + ADP + H+ in the cytosol. ATP:pantothenate 4'-phosphotransferase (EC 2.7.1.33), encoded by car:cauri_0928.
- 4-phosphopantothenate + CTP + L-Cysteine -> PPi + CMP + 2 H+ + (R)-4'-Phosphopantothenoyl-L-cysteine in the cytosol. (R)-4'-Phosphopantothenate:L-Cysteine Ligase (EC 6.3.2.5), encoded by car:cauri_1184.
- H2O + PAN <-> beta-Alanine + Pantoate in the cytosol. Pantothenate amidohydrolase (EC 3.5.1.22), no gene assigned.

Genes: car:cauri_1372, car:cauri_1132, car:cauri_1131, car:cauri_0652, car:cauri_1130, car:cauri_2235, car:cauri_0928, car:cauri_1876, car:cauri_1128, car:cauri_2075, car:cauri_1167, car:cauri_1184